Ubiquinone and other terpenoid-quinone biosynthesis in Ligilactobacillus ceti DSM 22408
Subsystem of Lactobacillus ceti DSM 22408 (Tjmoutinho/Lactobacillus), a genome-scale metabolic model of Ligilactobacillus ceti DSM 22408. It holds 7 reactions and 1 gene.
The model file names no subsystems; reactions are grouped by the subsystem or pathway that their identifiers have in BiGG, VMH, KEGG or MetaCyc, so a group may be only a fragment of its pathway.

reaction | equation | compartment | EC | gene rule | PMID
rxn00527_c: L-Tyrosine:2-oxoglutarate aminotransferase | 2-Oxoglutarate + L-Tyrosine <=> L-Glutamate + p-hydroxyphenylpyruvate | cytosol | 2.6.1.1, 2.6.1.5, 2.6.1.57 | 1122146_._4_._peg_._909 | -
rxn03395_c: S-adenosyl-L-methionine:3-(all-trans-octaprenyl)benzene-1,2-diol 2-O-methyltransferase | S-Adenosyl-L-methionine + 2-Octaprenyl-6-hydroxyphenol => S-Adenosyl-homocysteine + H+ + 2-Octaprenyl-6-methoxyphenol | cytosol | 2.1.1.222 | - | -
rxn03893_c: all-trans-octaprenyl-diphosphate:4-hydroxybenzoate 3-octaprenyltransferase | 4-Hydroxybenzoate + Farnesylfarnesylgeraniol => PPi + H+ + 3-Octaprenyl-4-hydroxybenzoate | cytosol | 2.5.1.-, 2.5.1.39 | - | -
rxn03393_c: 3-octaprenyl-4-hydroxybenzoate carboxy-lyase | H+ + 3-Octaprenyl-4-hydroxybenzoate => CO2 + 2-Octaprenylphenol | cytosol | 4.1.1.- | - | -
rxn03397_c | S-Adenosyl-L-methionine + 2-Octaprenyl-6-methoxy-1,4-benzoquinone => S-Adenosyl-homocysteine + H+ + 2-Octaprenyl-3-methyl-6-methoxy-1,4-benzoquinone | cytosol | 2.1.1.201 | - | -
rxn04139_c: 2-Octaprenyl-3-methyl-6-methoxy-1,4-benzoquinone ,NADPH2:oxygen oxidoreductase | NADPH + O2 + H+ + 2-Octaprenyl-3-methyl-6-methoxy-1,4-benzoquinone => H2O + NADP + 2-Octaprenyl-3-methyl-5-hydroxy-6-methoxy-1,4-benzoquinone | cytosol | 1.14.13.- | - | -
rxn11946_c: 3-demethylubiquinone-9 3-o-methyltransferase | S-Adenosyl-L-methionine + 2-Octaprenyl-3-methyl-5-hydroxy-6-methoxy-1,4-benzoquinone => S-Adenosyl-homocysteine + H+ + Ubiquinone-8 | cytosol | 2.1.1.64 | - | -